One subsystem of irrev_iPiccel954_patched_WT_Air (pnnl/p_celeri_GEM), a genome-scale metabolic model of an organism or community that the file does not name: 28 reactions and 30 genes.

reaction | equation | compartment | EC | gene rule | PMID
Acetaldehyde dehydrogenase (acetylating) | Acetaldehyde + CoA + NAD+ -> Acetyl-CoA + NADH | cytosol | 1.2.1.10 | GENE4066631 | -
Acetyl-CoA_C-acetyltransferase | 2 Acetyl-CoA -> Acetoacetyl-CoA + CoA | cytosol | 2.3.1.9 | GENE4067387 | -
acetaldehyde-CoA_dehydrogenase | Acetyl-CoA + 2 NADH -> CoA + Ethanol + 2 NAD+ | cytosol | - | GENE4066631 or GENE4066631 | -
Acetyl-CoA_carboxylase | Acetyl-CoA + ATP + Bicarbonate -> ADP + Malonyl-CoA + Phosphate | cytosol | - | GENE4066936 | -
Acetaldehyde dehydrogenase (acetylating), chloroplast | Acetaldehyde + CoA + NAD+ -> Acetyl-CoA + NADH | chloroplast | 1.2.1.10 | GENE4066631 | -
Acetyl-CoA_carboxylase | Acetyl-CoA + ATP + Bicarbonate -> ADP + Malonyl-CoA + Phosphate | chloroplast | 6.4.1.2 | GENE4068291 and GENE4065894 and GENE4065316 and (GENE2038492 or GENE2038442) | -
2-isopropylmalate synthase, chloroplast | 3-Methyl-2-oxobutanoate + Acetyl-CoA + H2O -> 3-Carboxy-3-hydroxy-4-methylpentanoate + CoA | chloroplast | 2.3.3.13 | GENE4062792 or GENE4062792 | -
alcohol dehydrogenase (ethanol, NADP), chloroplast | Acetaldehyde + NADPH -> Ethanol + NADP+ | chloroplast | - | - | - Closed in the default model.
alcohol dehydrogenase (ethanol, NADP) | Acetaldehyde + NADPH -> Ethanol + NADP+ | cytosol | - | - | - Closed in the default model.
alcohol dehydrogenase (ethanol: NAD) | Acetaldehyde + NADH -> Ethanol + NAD+ | cytosol | 1.1.1.1, 1.1.1.71 | GENE4066631 or GENE4066631 or GENE4066631 | -
aldehyde dehydrogenase (acetaldehyde, NAD) | Acetaldehyde + H2O + NAD+ -> Acetate + NADH | cytosol | 1.2.1.3, 1.2.1.5 | GENE4064502 or GENE4063301 or GENE4068543 or GENE4063811 | -
aspartate_aminotransferase | 2-Oxoglutarate + L-Aspartate -> L-Glutamate + Oxaloacetate | cytosol | 2.6.1.1 | GENE4066933 or GENE4066933 or GENE4064466 or GENE4064590 or GENE4067454 | -
Hydroxyacylglutathione_hydrolase | H2O + (R)-S-Lactoylglutathione -> Reduced glutathione + D-Lactate | mitochondrion | 3.1.2.6 | GENE4067386 or GENE4067386 or GENE4067386 or GENE4067386 | -
D-lactate dehydrogenase (cytochrome) | 2 Ferricytochrome c + D-Lactate -> 2 Ferrocytochrome c + Pyruvate | mitochondrion | - | - | -
Formate C-acetyltransferase, mitochondrial | CoA + Pyruvate -> Acetyl-CoA + Formate | mitochondrion | 2.3.1.54 | - | - Closed in the default model.
acetaldehyde-CoA dehydrogenase, mitochondrial | Acetyl-CoA + 2 NADH -> CoA + Ethanol + 2 NAD+ | mitochondrion | - | GENE4066631 or GENE4066631 | -
phosphotransacetylase,_mitochondrial | Acetyl-CoA + Phosphate -> Acetyl phosphate + CoA | mitochondrion | 2.3.1.8 | GENE4067914 or GENE4067914 or GENE4067914 | -
pyruvate carboxy-lyase (acetaldehyde-forming) | Pyruvate -> Acetaldehyde + CO2 | mitochondrion | 4.1.1.1 | GENE4063602 or GENE4066071 | -
alcohol dehydrogenase (ethanol: NAD), mitochondrial | Acetaldehyde + NADH -> Ethanol + NAD+ | mitochondrion | 1.1.1.1, 1.1.1.71 | GENE4066631 or GENE4066631 or GENE4066631 | -
aldehyde dehydrogenase (acetaldehyde, NAD), mitochondrial | Acetaldehyde + H2O + NAD+ -> Acetate + NADH | mitochondrion | 1.2.1.3, 1.2.1.5 | GENE4064502 or GENE4063301 or GENE4068543 or GENE4063811 | -
acetate kinase, mitochondrial | Acetate + ATP -> Acetyl phosphate + ADP | mitochondrion | 2.7.2.1, 2.7.2.15 | GENE4067912 or GENE4067912 | -
(R)-Lactaldehyde:NAD+ oxidoreductase (glutathione-formylating) | Reduced glutathione + (R)-Lactaldehyde + NAD+ -> (R)-S-Lactoylglutathione + NADH | cytosol | - | GENE4062900 or GENE4062900 or GENE4062900 or GENE4062900 or NF | -
Lactoylglutathione_lyase | Reduced glutathione + Methylglyoxal -> (R)-S-Lactoylglutathione | cytosol | 4.4.1.5 | GENE4064725 or NF or NF or GENE4066295 | -
L-lactate dehydrogenase (cytochrome) | 2 Ferricytochrome c + L-Lactate -> 2 Ferrocytochrome c + Pyruvate | mitochondrion | - | - | -
L-Lactate dehydrogenase (ferricytochrome) | 2 Ferricytochrome c + L-Lactate -> 2 Ferrocytochrome c + Pyruvate | peroxisome | - | - | -
pyruvate formate lyase | CoA + Pyruvate -> Acetyl-CoA + Formate | chloroplast | 2.3.1.54 | - | - Closed in the default model.
pyruvate_synthase | CoA + 2 Oxidized ferredoxin + Pyruvate -> Acetyl-CoA + CO2 + 2 Reduced ferredoxin + 2 H+ | chloroplast | 1.2.7.1, 1.2.7.11 | - | - Closed in the default model.
(FeFe)-hydrogenase,_mitochondria | 2 Reduced ferredoxin + 2 H+ -> 2 Oxidized ferredoxin + H2 | mitochondrion | 1.12.7.2, 1.12.99.- | (GENE4068748 or GENE4063052 or GENE4065474 or GENE4063052 or GENE4068748 or GENE4065474) and GENE4064753 | -

Genes: GENE4067387, GENE4066631, GENE4068291, GENE4065894, GENE4065316, GENE2038492, GENE2038442, GENE4067912, GENE4064502, GENE4063301, GENE4068543, GENE4063811, GENE4066933, GENE4064466, GENE4064590, GENE4067454, GENE4067386, GENE4062792, GENE4062900, NF, GENE4064725, GENE4066295, GENE4067914, GENE4063602, GENE4066071, GENE4068748, GENE4063052, GENE4065474, GENE4064753, GENE4066936

Subsystem: Pyruvate metabolism